Aminotransferases:Aromatic Pathway and More, A work in progress|Histidine Biosynthesis|Homogentisate pathway of aromatic compound degradation in an organism or community that the file does not name
Subsystem of TBepi2754Balanced (celawson87/reverseEcology), a genome-scale metabolic model of an organism or community that the file does not name. It holds 3 reactions and 1 gene.

1. L-Tyrosine:2-oxoglutarate aminotransferase (rxn00527), EC 2.6.1.1, 2.6.1.1, 2.6.1.9, 2.6.1.5, 2.6.1.57, 2.6.1.9
   2-Oxoglutarate + L-Tyrosine ⇌ L-Glutamate + p-hydroxyphenylpyruvate  (cytoplasm)
   Genes: kb|g.236047.CDS.459 and unknown gene

2. 5-Amino-2-oxopentanoate:2-oxoglutarate aminotransferase (rxn02320), EC 2.6.1.9
   L-histidinol-phosphate + 2-Oxoglutarate ⇌ L-Glutamate + imidazole acetol-phosphate  (cytoplasm)
   Genes: kb|g.236047.CDS.459 and unknown gene

3. L-Phenylalanine:2-oxoglutarate aminotransferase (rxn00493), EC 2.6.1.1, 2.6.1.1, 2.6.1.9, 2.6.1.5, 2.6.1.57, 2.6.1.58, 2.6.1.9
   L-Phenylalanine + 2-Oxoglutarate ⇌ L-Glutamate + Phenylpyruvate  (cytoplasm)
   Genes: kb|g.236047.CDS.459 and unknown gene